One subsystem of iJN1463_naringenin_corrected (SBGlab/introduccion_a_FLYCOP), a genome-scale metabolic model of Pseudomonas putida KT2440: 8 reactions and 6 genes.
The model file names no subsystems; reactions are grouped by the subsystem or pathway that their identifiers have in BiGG, VMH, KEGG or MetaCyc, so a group may be only a fragment of its pathway.

1. Glycogen synthase  ADPGlc   4 units
   4 ADPglucose => 4 ADP + 4 H+ + Glycogen 4 units linear glucan  (cytosol)
   Genes: PP_4050

2. 1 4 alpha glucan branching enzyme  glyg4n   bglyg4n
   Glycogen 4 units linear glucan => Branching glycogen 4 units  (cytosol)
   Genes: PP_4058

3. Glycogen phosphorylase  4 units
   Branching glycogen 4 units + 4 Phosphate => 4 D-Glucose 1-phosphate  (cytosol)
   Genes: PP_5041

4. Glycogen debranching enzyme  bglyg4n   glyg4n
   Branching glycogen 4 units => Glycogen 4 units linear glucan  (cytosol)
   Genes: PP_4055

5. Glycogen phosphorylase  4 units
   Glycogen 4 units linear glucan + 4 Phosphate => 4 D-Glucose 1-phosphate  (cytosol)
   Genes: PP_5041

6. Isoamylase
   Branching glycogen 4 units + H2O => Maltotetraose  (cytosol)
   Genes: PP_4055

7. RXN-12960
   ATP + Maltose => ADP + H+ + Alpha-maltose 1-phosphate  (cytosol)
   Genes: PP_4059

8. Maltosyltransferase  4 units specific
   2 Alpha-maltose 1-phosphate => Glycogen 4 units linear glucan + 2 Phosphate  (cytosol)
   Genes: PP_4060

Subsystem: Starch and sucrose metabolism